One subsystem of iBsu1147 (felipeg210303/GEMcompare), a genome-scale metabolic model of Bacillus subtilis subsp. subtilis str. 168: 19 reactions and 17 genes.
The model file names no subsystems; reactions are grouped by the subsystem or pathway that their identifiers have in BiGG, VMH, KEGG or MetaCyc, so a group may be only a fragment of its pathway.

1. Homoserine O-succinyltransferase (EC 2.3.1.46)
   L-Homoserine + Succinyl-CoA → CoA + O-Succinyl-L-homoserine  (cytosol)
   Genes: metAA

2. Cystathionine gamma-synthase (EC 2.5.1.48)
   H2O + O-Succinyl-L-homoserine → 2-Oxobutanoate + H+ + NH3 + Succinate  (cytosol)
   Genes: metI

3. Cystathionine gamma-synthase (EC 2.5.1.48)
   Cystathionine + H+ + Succinate ⇌ L-Cysteine + O-Succinyl-L-homoserine  (cytosol)
   Genes: metI

4. 2,3-diketo-5-methylthiopentyl-1-phosphate enolase, EC 3.1.3.77, 5.3.2.5
   H+ + 2-Hydroxy-3-keto-5-methylthiopentenyl-1-phosphate → 2,3-Diketo-5-methylthiopentyl-1-phosphate  (cytosol)
   Genes: mtnW

5. 2-hydroxy-3-keto-5-methylthiopentenyl-1-phosphate phosphatase, EC 3.1.3.77, 3.1.3.87
   H2O + 2-Hydroxy-3-keto-5-methylthiopentenyl-1-phosphate → 1,2-Dihydroxy-5-(methylthio)pent-1-en-3-one + H+ + Orthophosphate  (cytosol)
   Genes: mtnX

6. 1,2-dihydroxy-3-keto-5-methylthiopentene dioxygenase (EC 1.13.11.54)
   1,2-Dihydroxy-5-(methylthio)pent-1-en-3-one + Oxygen ⇌ CO + Formate + 3-(Methylthio)propionic acid  (cytosol)
   Genes: mtnD

7. 1,2-dihydroxy-3-keto-5-methylthiopentene dioxygenase (EC 1.13.11.54)
   1,2-Dihydroxy-5-(methylthio)pent-1-en-3-one + Oxygen → 4-Methylthio-2-oxobutanoic acid + Formate + H+  (cytosol)
   Genes: mtnD

8. Glutamine-dependent 2-keto-4-methylthiobutyrate transaminase, EC 2.6.1.5, 2.6.1.57
   4-Methylthio-2-oxobutanoic acid + L-Glutamate ⇌ 2-Oxoglutarate + L-Methionine  (cytosol)
   Genes: mtnE

9. S-adenosylmethionine synthetase (EC 2.5.1.6)
   ATP + H2O + L-Methionine → S-Adenosyl-L-methionine + Orthophosphate + Pyrophosphate  (cytosol)
   Genes: metK

10. Homocysteine S-methyltransferase (EC 2.1.1.10)
   S-Adenosyl-L-methionine + L-Homocysteine → S-Adenosyl-L-homocysteine + H+ + L-Methionine  (cytosol)
   Genes: ybgG

11. Adenosylhomocysteinase, EC 3.3.1.1
   S-Adenosyl-L-homocysteine + H2O ⇌ Adenosine + L-Homocysteine  (cytosol)

12. Methionine synthase II (cobalamin-independent), EC 2.1.1.13
   5-Methyltetrahydrofolate + L-Homocysteine ⇌ L-Methionine + Tetrahydrofolate  (cytosol)
   Genes: metE or (yxjH and yxjG)

13. Peptide methionine sulfoxide reductase MsrA (EC 1.8.4.11)
   H2O + L-Methionine + Oxidized thioredoxin ⇌ L-Methionine S-oxide + Reduced thioredoxin  (cytosol)
   Genes: msrA

14. Cystathionine beta-synthase (EC 4.2.1.22)
   L-Homocysteine + L-Serine ⇌ Cystathionine + H2O  (cytosol)
   Genes: mccA

15. Cystathionine gamma-lyase (EC 4.4.1.1)
   Cystathionine + H2O → 2-Oxobutanoate + L-Cysteine + NH3  (cytosol)
   Genes: mccB

16. Cystathionine beta-lyase (EC 4.4.1.8)
   Cystathionine + H2O → L-Homocysteine + NH3 + Pyruvate  (cytosol)
   Genes: metC

17. Autoinducer-2 production protein LuxS|S-ribosylhomocysteine lyase (EC 4.4.1.21)
   S-Ribosyl-L-homocysteine ⇌ (S)-4,5-dihydroxypentan-2,3-dione + L-Homocysteine  (cytosol)
   Genes: luxS

18. 5-methyltetrahydropteroyltriglutamate--homocysteine methyltransferase (EC 2.1.1.14)
   L-Homocysteine + 5-Methyltetrahydropteroyltri-L-glutamate → Tetrahydropteroyltri-L-glutamate + L-Methionine  (cytosol)
   Genes: metE

19. 5'-methylthioadenosine nucleosidase (EC 3.2.2.16)|S-adenosylhomocysteine nucleosidase (EC 3.2.2.9)
   S-Adenosyl-L-homocysteine + H2O ⇌ Adenine + S-Ribosyl-L-homocysteine  (cytosol)
   Genes: mtnN

Subsystem: Methionine Metabolism